Rubisco shunt in Diaphorobacter nitroreducens
Subsystem of Diaphorobacter-nitroreducens (paromita98/RECONSTRUCTION-OF-GENOME-SCALE-METABOLIC-MODEL), a genome-scale metabolic model of Diaphorobacter nitroreducens. It holds 25 reactions and 7 genes.

1. 2-phospho-D-glycerate hydro-lyase (phosphoenolpyruvate-forming) (rxn00459_c0), EC 4.2.1.11
   2-Phospho-D-glycerate ⇌ H2O + Phosphoenolpyruvate  (cytosol)
   Genes: NZ_CP016278_1_2245421_2246704
   KEGG R00658; MetaNetX MNXR97932

2. ATP:pyruvate 2-O-phosphotransferase (rxn00148_c0), EC 2.7.1.40
   H+ + ADP + Phosphoenolpyruvate → Pyruvate + ATP  (cytosol)
   Genes: NZ_CP016278_1_3499967_3501376
   KEGG R00200; MetaNetX MNXR103371

3. GTP:pyruvate 2-O-phosphotransferase (rxn00304_c0), EC 2.7.1.40
   H+ + Phosphoenolpyruvate + GDP → Pyruvate + GTP  (cytosol)
   Genes: NZ_CP016278_1_3499967_3501376
   KEGG R00430; MetaNetX MNXR100460

4. CTP:pyruvate 2-O-phosphotransferase (rxn00411_c0), EC 2.7.1.40
   H+ + Phosphoenolpyruvate + CDP → Pyruvate + CTP  (cytosol)
   Genes: NZ_CP016278_1_3499967_3501376
   KEGG R00572; MetaNetX MNXR103373

5. UTP:pyruvate 2-O-phosphotransferase (rxn00460_c0), EC 2.7.1.40
   H+ + UDP + Phosphoenolpyruvate → Pyruvate + UTP  (cytosol)
   Genes: NZ_CP016278_1_3499967_3501376
   KEGG R00659; MetaNetX MNXR103372

6. ITP:pyruvate 2-O-phosphotransferase (rxn00517_c0), EC 2.7.1.40
   H+ + Phosphoenolpyruvate + IDP → Pyruvate + ITP  (cytosol)
   Genes: NZ_CP016278_1_3499967_3501376
   KEGG R00724; MetaNetX MNXR103374

7. dATP:pyruvate 2-O-phosphotransferase (rxn00840_c0), EC 2.7.1.40
   H+ + Phosphoenolpyruvate + dADP → Pyruvate + dATP  (cytosol)
   Genes: NZ_CP016278_1_3499967_3501376
   KEGG R01138; MetaNetX MNXR97145

8. dGTP:pyruvate 2-O-phosphotransferase (rxn01354_c0), EC 2.7.1.40
   H+ + Phosphoenolpyruvate + dGDP → Pyruvate + dGTP  (cytosol)
   Genes: NZ_CP016278_1_3499967_3501376
   KEGG R01858; MetaNetX MNXR95613

9. NTP:pyruvate O2-phosphotransferase (rxn01667_c0), EC 2.7.1.40
   H+ + Phosphoenolpyruvate + NDP → Pyruvate + NTP  (cytosol)
   Genes: NZ_CP016278_1_3499967_3501376
   KEGG R02320; MetaNetX MNXR107441

10. 2-Phospho-D-glycerate 2,3-phosphomutase (rxn01106_c0), EC 5.4.2.11, 3.1.3.13
   2-Phospho-D-glycerate ⇌ 3-Phosphoglycerate  (cytosol)
   Genes: NZ_CP016278_1_3973718_3973029
   KEGG R01518; MetaNetX MNXR102547

11. 3-Phospho-D-erythronate hydro-lyase (rxn02936_c0), EC 4.2.1.11
   3-Phospho-D-erythronate ⇌ H2O + Phosphoenol-4-deoxy-3-tetrulosonate  (cytosol)
   Genes: NZ_CP016278_1_2245421_2246704
   KEGG R04206; MetaNetX MNXR108733

12. Ribulose Phosphate 3 Epimerase (rxn33862_c0), EC 5.1.3.1
   L-ribulose-5-phosphate ⇌ L-Xylulose 5-phosphate  (cytosol)
   Genes: NZ_CP016278_1_2883272_2882604

13. D-ribose-5-phosphate aldose-ketose-isomerase (rxn00777_c0), EC 5.3.1.6
   ribose-5-phosphate ⇌ D-Ribulose5-phosphate  (cytosol)
   Genes: NZ_CP016278_1_1299929_1299243
   MetaNetX MNXR106809

14. D-Ribulose-5-phosphate 3-epimerase (rxn01116_c0), EC 5.1.3.1
   D-Ribulose5-phosphate ⇌ D-Xylulose5-phosphate  (cytosol)
   Genes: NZ_CP016278_1_2883272_2882604
   KEGG R01529; MetaNetX MNXR104083

15. D-Fructose 6-phosphate:D-glyceraldehyde-3-phosphate glycolaldehyde transferase (rxn00785_c0), EC 2.2.1.1
   D-fructose-6-phosphate + Glyceraldehyde3-phosphate ⇌ D-Xylulose5-phosphate + D-Erythrose4-phosphate  (cytosol)
   Genes: NZ_CP016278_1_3496541_3494544
   KEGG R01067; MetaNetX MNXR106812

16. Sedoheptulose-7-phosphate:D-glyceraldehyde-3-phosphate glycolaldehyde transferase (rxn01200_c0), EC 2.2.1.1
   Glyceraldehyde3-phosphate + Sedoheptulose7-phosphate ⇌ ribose-5-phosphate + D-Xylulose5-phosphate  (cytosol)
   Genes: NZ_CP016278_1_3496541_3494544
   MetaNetX MNXR107105

17. sedoheptulose-7-phosphate:D-glyceraldehyde-3-phosphate glycolaldehydetransferase (rxn04443_c0), EC 2.2.1.1
   ribose-5-phosphate + Aminofructose 6-phosphate ⇌ Sedoheptulose7-phosphate + Iminoerythrose 4-phosphate  (cytosol)
   Genes: NZ_CP016278_1_3496541_3494544
   MetaNetX MNXR110376

18. sedoheptulose-7-phosphate:D-glyceraldehyde-3-phosphate glyceronetransferase (rxn01333_c0), EC 2.2.1.2
   Glyceraldehyde3-phosphate + Sedoheptulose7-phosphate ⇌ D-fructose-6-phosphate + D-Erythrose4-phosphate  (cytosol)
   Genes: NZ_CP016278_1_2471830_2470886
   KEGG R08575; MetaNetX MNXR112107

19. beta-D-Fructose 6-phosphate:D-glyceraldehyde-3-phosphate glycolaldehyde transferase (rxn15271_c0), EC 2.2.1.1
   Glyceraldehyde3-phosphate + 6-O-phosphonato-beta-D-fructofuranose ⇌ D-Xylulose5-phosphate + D-Erythrose4-phosphate  (cytosol)
   Genes: NZ_CP016278_1_3496541_3494544

20. D-xylulose-5-phosphate:thiamin diphosphate glycolaldehydetransferase (rxn04676_c0), EC 2.2.1.1
   TPP + D-Xylulose5-phosphate ⇌ Glyceraldehyde3-phosphate + 2-(1,2-Dihydroxyethyl)-TPP  (cytosol)
   Genes: NZ_CP016278_1_3496541_3494544
   KEGG R06861; MetaNetX MNXR110598

21. Sedoheptulose-7-phosphate:D-glyceraldehyde-3-phosphate glycolaldehyde transferase (rxn15228_c0), EC 2.2.1.1
   Glyceraldehyde3-phosphate + Sedoheptulose7-phosphate ⇌ D-Xylulose5-phosphate + alpha-D-Ribose 5-phosphate  (cytosol)
   Genes: NZ_CP016278_1_3496541_3494544

22. D-ribose-5-phosphate aldose-ketose-isomerase (rxn15114_c0), EC 5.3.1.6
   alpha-D-Ribose 5-phosphate ⇌ D-Ribulose5-phosphate  (cytosol)
   Genes: NZ_CP016278_1_1299929_1299243

23. sedoheptulose-7-phosphate:D-glyceraldehyde-3-phosphate glycolaldehydetransferase (rxn15630_c0), EC 2.2.1.1
   Aminofructose 6-phosphate + alpha-D-Ribose 5-phosphate ⇌ Sedoheptulose7-phosphate + Iminoerythrose 4-phosphate  (cytosol)
   Genes: NZ_CP016278_1_3496541_3494544

24. D-Sedoheptulose-7-phosphate:thiamin diphosphate glycolaldehydetransferase (rxn04678_c0), EC 2.2.1.1
   TPP + Sedoheptulose7-phosphate ⇌ ribose-5-phosphate + 2-(1,2-Dihydroxyethyl)-TPP  (cytosol)
   Genes: NZ_CP016278_1_3496541_3494544
   MetaNetX MNXR110600

25. D-Sedoheptulose-7-phosphate:thiamin diphosphate glycolaldehydetransferase (rxn15640_c0), EC 2.2.1.1
   TPP + Sedoheptulose7-phosphate ⇌ 2-(1,2-Dihydroxyethyl)-TPP + alpha-D-Ribose 5-phosphate  (cytosol)
   Genes: NZ_CP016278_1_3496541_3494544